Lysine biosynthesis in Staphylococcus epidermidis
Subsystem of Staphylococcus_epidermidis (RamanLab/Metabolic-Modelling-of-the-ISS-Microbiome), a genome-scale metabolic model of Staphylococcus epidermidis. It holds 9 reactions and 6 genes.
The model file names no subsystems; reactions are grouped by the subsystem or pathway that their identifiers have in BiGG, VMH, KEGG or MetaCyc, so a group may be only a fragment of its pathway.

1. Acetyl-L,L-diaminopimelate aminotransferase (rxn03086_c0), EC 2.6.1.-
   2-Oxoglutarate + N-acetyl-LL-2,6-diaminopimelate <-> L-Glutamate + L-2-Acetamido-6-oxopimelate  (cytosol)
   Genes: SE0747

2. N-Succinyl-L-2,6-diaminoheptanedioate:2-oxoglutarate amino-transferase (rxn03087_c0), EC 2.6.1.17
   2-Oxoglutarate + N-Succinyl-L-2,6-diaminopimelate <-> L-Glutamate + N-Succinyl-L-2-amino-6-oxopimelate  (cytosol)
   Genes: SE2122

3. Acetyl-CoA:L-2,3,4,5-tetrahydrodipicolinate N2-acetyltransferase (rxn03030_c0), EC 2.3.1.89
   H2O + Acetyl-CoA + tetrahydrodipicolinate <-> CoA + L-2-Acetamido-6-oxopimelate  (cytosol)
   Genes: SE1077

4. N6-Acetyl-LL-2,6-diaminoheptanedioate amidohydrolase (rxn01972_c0), EC 3.5.1.47
   H2O + N-acetyl-LL-2,6-diaminopimelate <-> Acetate + LL-2,6-Diaminopimelate  (cytosol)
   Genes: SE1078

5. LL-2,6-Diaminoheptanedioate 2-epimerase (rxn01974_c0), EC 5.1.1.7
   LL-2,6-Diaminopimelate <-> meso-2,6-Diaminopimelate  (cytosol)
   Genes: SE1079

6. meso-2,6-diaminoheptanedioate carboxy-lyase (L-lysine-forming) (rxn00313_c0), EC 4.1.1.20
   H+ + meso-2,6-Diaminopimelate <-> CO2 + L-Lysine  (cytosol)
   Genes: SE1080

7. UDP-N-acetylmuramoyl-L-alanyl-D-glutamate:(L)-meso-2,6-diaminoheptanedioate gamma-ligase (ADP-forming) (rxn02011_c0), EC 6.3.2.13
   ATP + UDP-N-acetylmuramoyl-L-alanyl-D-glutamate + meso-2,6-Diaminopimelate -> Phosphate + UDP-N-acetylmuramoyl-L-alanyl-D-gamma-glutamyl-meso-2-6-diaminopimelate + ADP + H+  (cytosol)

8. UDP-N-acetylmuramoyl-L-alanyl-D-glutamyl-meso-2,6-diaminoheptanedioate:D-alanyl-D-alanine ligase(ADP-forming) (rxn03164_c0), EC 6.3.2.10, 6.3.2.15
   ATP + UDP-N-acetylmuramoyl-L-alanyl-D-gamma-glutamyl-meso-2-6-diaminopimelate + Ala-Ala -> Phosphate + UDP-N-acetylmuramoyl-L-alanyl-D-glutamyl-6-carboxy-L-lysyl-D-alanyl- D-alanine + ADP + H+  (cytosol)

9. rxn03012 (rxn03012_c0), EC 3.5.99.-
   L-2-Amino-6-oxopimelate -> H2O + H+ + tetrahydrodipicolinate  (cytosol)

Genes: SE0747, SE1077, SE1079, SE1078, SE1080, SE2122